filtered-Reactions.tbl (DriesClose/Validation-PaRMMoSaHN): D-galactose detoxification
Organism: an organism or community that the file does not name
7 reactions and 4 genes.

reaction | equation | compartment | EC | gene rule | PMID
UDPglucose 4-epimerase | UDP-glucose ⇌ UDP-galactose | cytosol | 5.1.3.2 | EABAIN_11010 | -
UTP:alpha-D-galactose-1-phosphate uridylyltransferase | UTP + D-Galactose 1-phosphate ⇌ PPi + UDP-galactose | cytosol | 2.7.7.64, 2.7.7.10 | EABAIN_04475 | -
UDP-N-acetyl-D-glucosamine 4-epimerase | UDP-N-acetylglucosamine ⇌ UDP-N-acetyl-D-galactosamine | cytosol | 5.1.3.2 | EABAIN_01245 or EABAIN_11010 | -
ATP:D-galactose 1-phosphotransferase | ATP + Galactose → H+ + ADP + D-Galactose 1-phosphate | cytosol | 2.7.1.6 | EABAIN_11030 | -
dTDPglucose 4-epimerase | dTDPglucose ⇌ dTDP-galactose | cytosol | 5.1.3.2 | EABAIN_11010 | -
ATP:D-galactose 1-phosphotransferase | ATP + beta D-Galactose → H+ + ADP + D-Galactose 1-phosphate | cytosol | 2.7.1.6 | EABAIN_11030 | -
ATP:D-galactose 1-phosphotransferase | ATP + alpha-D-Galactose → H+ + ADP + D-Galactose 1-phosphate | cytosol | 2.7.1.6 | EABAIN_11030 | -